One subsystem of organ_specific_metabolic_network_Muscle_Skeletal (cfoguet/cobrafunctions), a genome-scale metabolic model of an organism or community that the file does not name: 993 reactions and 349 genes (part 1 of 7).
The model file names no subsystems; reactions are grouped by the subsystem or pathway that their identifiers have in BiGG, VMH, KEGG or MetaCyc, so a group may be only a fragment of its pathway.

1. "24, 25-Dihydroxyvitamin D3 Transport from Mitochondria"
   Secalciferol [mitochondrion] => Secalciferol [cytosol]

2. "24, 25-Dihydroxyvitamin D3 Transport from Cytoplasm"
   Secalciferol [cytosol] => Secalciferol [extracellular space]

3. 25-Hydroxyvitamin D3 Transport in Mitochondria
   Calcidiol [cytosol] => Calcidiol [mitochondrion]

4. "3, 4-Dihydroxy-L-Phenylalanine Transport"
   L-Dopa [extracellular space] <=> L-Dopa [cytosol]
   Genes: 117247

5. 35CGMP Nuclear Transport
   Cyclic GMP [cytosol] <=> Cyclic GMP [nucleus]

6. 4-Pyridoxal Secretion
   4-Pyridoxic acid [cytosol] + ATP [cytosol] + H2O [cytosol] => 4-Pyridoxic acid [extracellular space] + ADP [cytosol] + Hydrogen Ion [cytosol] + Phosphate [cytosol]

7. 2-Hydroxybutyrate Symport with Proton
   2-Hydroxybutyric acid [extracellular space] + Hydrogen Ion [extracellular space] <=> 2-Hydroxybutyric acid [cytosol] + Hydrogen Ion [cytosol]
   Genes: 9123 or 9194 or 6566

8. Major Facilitator (Mfs) Tcdb:2.A.1.13.1
   2-Hydroxybutyric acid [cytosol] + Formic acid [extracellular space] <=> 2-Hydroxybutyric acid [extracellular space] + Formic acid [cytosol]
   Genes: 6566

9. Chloride Transport via Formate Antiport
   Chloride ion [extracellular space] + 2 Formic acid [cytosol] => Chloride ion [cytosol] + 2 Formic acid [extracellular space]
   Genes: 5172

10. "Transport of Glycine via Sodium And Chloride Symport (2:1:1), Reversible"
   Chloride ion [extracellular space] + Glycine [extracellular space] + 2 Sodium [extracellular space] <=> Chloride ion [cytosol] + Glycine [cytosol] + 2 Sodium [cytosol]
   Genes: 6536 or 6536

11. Bicarbonate Transport (Cl-/Hco3- Exchange)
   Chloride ion [cytosol] + Hydrogen carbonate [extracellular space] <=> Chloride ion [extracellular space] + Hydrogen carbonate [cytosol]
   Genes: 6522 or 83697 or 6521 or 6508 or 6508

12. K+-Cl- Symporter (NH4+)
   Chloride ion [extracellular space] + Ammonia [extracellular space] <=> Chloride ion [cytosol] + Ammonia [cytosol]
   Genes: 6560 or 10723 or 9990

13. Bicarbonate Transport (HCl/ (Hcl/NaHCO3 Exchange)
   Chloride ion [cytosol] + Hydrogen Ion [cytosol] + Hydrogen carbonate [extracellular space] + Sodium [extracellular space] <=> Chloride ion [extracellular space] + Hydrogen Ion [extracellular space] + Hydrogen carbonate [cytosol] + Sodium [cytosol]
   Genes: 9498 or 57282

14. Neurotransmitter:Sodium Symporter (Nss) Tcdb:2.A.22.3.3
   Chloride ion [extracellular space] + Sodium [extracellular space] + Taurine [extracellular space] => Chloride ion [cytosol] + Sodium [cytosol] + Taurine [cytosol]
   Genes: 6533

15. Glycine Reversible Transport via Sodium And Chloride Symport (3:1:1)
   Chloride ion [extracellular space] + Glycine [extracellular space] + 3 Sodium [extracellular space] <=> Chloride ion [cytosol] + Glycine [cytosol] + 3 Sodium [cytosol]
   Genes: 9152

16. GABA Transport by Bgt
   gamma-Aminobutyric acid [extracellular space] + Chloride ion [extracellular space] + Sodium [extracellular space] <=> gamma-Aminobutyric acid [cytosol] + Chloride ion [cytosol] + Sodium [cytosol]
   Genes: 6539

17. 4-Aminobutanoate Mitochondrial Transport via Diffusion
   gamma-Aminobutyric acid [cytosol] <=> gamma-Aminobutyric acid [mitochondrion]

18. "Transport of 4-Aminobutyrate via Proton Symport, Reversible"
   gamma-Aminobutyric acid [extracellular space] + Hydrogen Ion [extracellular space] <=> gamma-Aminobutyric acid [cytosol] + Hydrogen Ion [cytosol]
   Genes: 206358

19. 3-Methyl-2-Oxobutanoate Mitochondrial Transport via Proton Symport
   alpha-Ketoisovaleric acid [cytosol] + Hydrogen Ion [cytosol] => alpha-Ketoisovaleric acid [mitochondrion] + Hydrogen Ion [mitochondrion]

20. Acetoacetate Mitochondrial Transport via H+ Symport
   Acetoacetic acid [cytosol] + Hydrogen Ion [cytosol] <=> Acetoacetic acid [mitochondrion] + Hydrogen Ion [mitochondrion]
   Genes: 6566

21. (R)-3-Hydroxybutanoate Mitochondrial Transport via H+ Symport
   (R)-3-Hydroxybutyric acid [cytosol] + Hydrogen Ion [cytosol] <=> (R)-3-Hydroxybutyric acid [mitochondrion] + Hydrogen Ion [mitochondrion]

22. "Transport of 3-(4-Hydroxyphenyl)Lactate, Mitochondrial"
   Hydroxyphenyllactic acid [cytosol] + Hydrogen Ion [cytosol] <=> Hydroxyphenyllactic acid [mitochondrion] + Hydrogen Ion [mitochondrion]

23. HMR_7758
   Choloyl-CoA [cytosol] + Hydrogen Ion [cytosol] <=> Choloyl-CoA [mitochondrion] + Hydrogen Ion [mitochondrion]
   Genes: 1622

24. "Ubiquinol-6 Cytochrome C Reductase, Complex Iii"
   2 Ferricytochrome C [mitochondrion] + 2 Hydrogen Ion [mitochondrion] + QH2 [mitochondrion] => 2 Ferrocytochrome C [mitochondrion] + 4 Hydrogen Ion [compartment i] + Ubiquinone-1 [mitochondrion]
   Genes: (7384 or 7388 or 4519 or 29796 or 10975 or 7385 or 7386 or 1537 or 27089 or 7381) or (7384 or 7388 or 4519 or 29796 or 10975 or 7385 or 1537 or 7386 or 27089 or 7381)

25. "Cytochrome C Oxidase, Mitochondrial Complex Iv"
   4 Ferrocytochrome C [mitochondrion] + 7.92 Hydrogen Ion [mitochondrion] + Oxygen [mitochondrion] => 4 Ferricytochrome C [mitochondrion] + 1.96 H2O [mitochondrion] + 4 Hydrogen Ion [compartment i] + 0.02 Superoxide [mitochondrion]
   Genes: 1351 or 1347 or 1329 or 1327 or 341947 or 9167 or 1350 or 4512 or 1349 or 1339 or 1345 or 4513 or 9377 or 125965 or 4514 or 170712 or 1346 or 1340 or 84701 or 1337

26. "L-Lactate Dehydrogenase, Cytosolic/Mitochondrial"
   2 Ferricytochrome C [mitochondrion] + L-Lactic acid [cytosol] => 2 Ferrocytochrome C [mitochondrion] + 2 Hydrogen Ion [cytosol] + Pyruvic acid [cytosol]
   Genes: 124637

27. "Cytochrome C Oxidase, Mitochondrial Complex Iv"
   4 Ferrocytochrome C [mitochondrion] + 8 Hydrogen Ion [mitochondrion] + Oxygen [mitochondrion] => 4 Ferricytochrome C [mitochondrion] + 2 H2O [mitochondrion] + 4 Hydrogen Ion [compartment i]
   Genes: (7384 or 7388 or 4519 or 10975 or 29796 or 7385 or 1537 or 7386 or 27089 or 7381 or 1337 or 1347 or 1340 or 1350 or 1327 or 1349 or 1329 or 1339 or 1345 or 170712 or 1351 or 9377 or 341947) or (7384 or 7388 or 29796 or 10975 or 4519 or 7385 or 7386 or 1537 or 27089 or 7381 or 1337 or 1347 or 1340 or 1350 or 1327 or 1349 or 1329 or 1339 or 1345 or 170712 or 1351 or 9377 or 341947)

28. (R)-Lactate:Ferricytochrome-C 2-Oxidoreductase
   2 Ferricytochrome C [mitochondrion] + D-Lactic acid [cytosol] => 2 Ferrocytochrome C [mitochondrion] + 2 Hydrogen Ion [cytosol] + Pyruvic acid [cytosol]
   Genes: 197257 or 124637

29. 3-Methyl-2-Oxopentanoate Mitochondrial Transport via Proton Symport
   3-Methyl-2-Oxovaleric Acid [cytosol] + Hydrogen Ion [cytosol] => 3-Methyl-2-Oxovaleric Acid [mitochondrion] + Hydrogen Ion [mitochondrion]

30. "NADH Dehydrogenase, Mitochondrial"
   5 Hydrogen Ion [mitochondrion] + NADH [mitochondrion] + Ubiquinone-1 [mitochondrion] => 4 Hydrogen Ion [compartment i] + NAD [mitochondrion] + QH2 [mitochondrion]
   Genes: (4715 or 4720 or 4719 or 4700 or 55967 or 4709 or 4710 or 4726 or 4718 or 4696 or 4694 or 374291 or 4728 or 4712 or 4717 or 4705 or 4725 or 4716 or 4537 or 7991 or 4722 or 4541 or 4539 or 4707 or 4701 or 4723 or 4698 or 4538 or 4697 or 51079 or 4714 or 4704 or 126328 or 4711 or 4724 or 4713 or 4536 or 4695 or 4702 or 4708 or 4535 or 4731 or 4706 or 4729 or 4540) or (4715 or 4720 or 4719 or 55967 or 4700 or 4709 or 4710 or 4726 or 4696 or 4718 or 4694 or 374291 or 4728 or 7991 or 4717 or 4731 or 4705 or 4725 or 4716 or 4537 or 4722 or 4541 or 4712 or 4539 or 4707 or 4701 or 4698 or 4723 or 4538 or 4697 or 51079 or 4714 or 4704 or 126328 or 4711 or 4724 or 4536 or 4713 or 4695 or 4702 or 4708 or 4706 or 4535 or 4540 or 4729) or (4715 or 4720 or 4719 or 55967 or 4700 or 4709 or 4710 or 4726 or 4718 or 4696 or 374291 or 4694 or 4728 or 7991 or 4712 or 4717 or 4705 or 4725 or 4716 or 4537 or 4722 or 4541 or 4539 or 4707 or 4701 or 4698 or 4723 or 4538 or 4697 or 51079 or 4714 or 4704 or 4711 or 126328 or 4724 or 4536 or 4713 or 4695 or 4702 or 4708 or 4731 or 4706 or 4535 or 4540 or 4729) or (4715 or 4720 or 4719 or 4700 or 55967 or 4709 or 4710 or 4726 or 4718 or 4696 or 374291 or 4694 or 4728 or 4717 or 4705 or 4725 or 4537 or 4716 or 4722 or 7991 or 4541 or 4712 or 4539 or 4707 or 4701 or 4723 or 4698 or 4538 or 4697 or 51079 or 4714 or 4704 or 4711 or 126328 or 4724 or 4713 or 4536 or 4695 or 4702 or 4708 or 4706 or 4535 or 4731 or 4729 or 4540) or (4715 or 4720 or 4719 or 55967 or 4700 or 4709 or 4710 or 4726 or 4696 or 4718 or 4694 or 374291 or 4728 or 4717 or 4731 or 4705 or 4725 or 4716 or 4537 or 4722 or 7991 or 4541 or 4539 or 4712 or 4707 or 4701 or 4723 or 4698 or 4538 or 4697 or 51079 or 4714 or 4704 or 126328 or 4711 or 4724 or 4713 or 4536 or 4695 or 4702 or 4708 or 4706 or 4535 or 4540 or 4729) or (4715 or 4720 or 4719 or 55967 or 4700 or 4709 or 4710 or 4726 or 4696 or 4718 or 374291 or 4694 or 4728 or 4712 or 4717 or 4731 or 4705 or 4725 or 4537 or 4716 or 4722 or 7991 or 4541 or 4539 or 4707 or 4701 or 4723 or 4698 or 4538 or 4697 or 51079 or 4714 or 4704 or 126328 or 4711 or 4724 or 4713 or 4536 or 4695 or 4702 or 4708 or 4535 or 4706 or 4729 or 4540) or (4715 or 4720 or 4719 or 4700 or 55967 or 4709 or 4710 or 4726 or 4718 or 4696 or 4694 or 374291 or 4728 or 7991 or 4717 or 4705 or 4725 or 4537 or 4716 or 4722 or 4541 or 4712 or 4539 or 4707 or 4701 or 4723 or 4698 or 4538 or 4697 or 51079 or 4714 or 4704 or 4711 or 126328 or 4724 or 4713 or 4536 or 4695 or 4702 or 4708 or 4535 or 4731 or 4706 or 4540 or 4729) or (4715 or 4720 or 4719 or 4700 or 55967 or 4709 or 4710 or 4726 or 4718 or 4696 or 374291 or 4694 or 4728 or 7991 or 4712 or 4717 or 4731 or 4705 or 4725 or 4537 or 4716 or 4722 or 4541 or 4539 or 4707 or 4701 or 4698 or 4723 or 4538 or 4697 or 51079 or 4714 or 4704 or 4711 or 126328 or 4724 or 4713 or 4536 or 4695 or 4702 or 4708 or 4706 or 4535 or 4540 or 4729 or 54539)

Subsystem: Transport